One subsystem of 887929.3 (emmamglass/ProbioticsAndWomensHealth), a genome-scale metabolic model of Pseudoramibacter alactolyticus ATCC 23263: 8 reactions and 13 genes.
The model file names no subsystems; reactions are grouped by the subsystem or pathway that their identifiers have in BiGG, VMH, KEGG or MetaCyc, so a group may be only a fragment of its pathway.
Identifiers like lrs:PX52LOC_02318 are KEGG genes, often of other species, which seem to stand in for this genome's matching genes.

reaction | equation | compartment | EC | gene rule | PMID
beta-D-Glucose 1-phosphate 1,6-phosphomutase | beta-D-Glucose 1-phosphate ⇌ beta-D-Glucose 6-phosphate | cytosol | 5.4.2.6 | lrs:PX52LOC_02318 or cbut:ATN24_19360 or falb:HYN59_11795 or aarg:Aargi30884_05980 | -
Protein-N(pai)-phosphohistidine:sugar N(pai)-phosphotransferase | Maltose + Protein N-pros-phosphohistidine ⇌ maltose-6-phosphate + Protein histidine | cytosol | 2.7.1.69 | caer:CSV91_06825 | -
Adenosine Diphosphate Glucose Pyrophosphorylase | ATP + Glucose-1-phosphate → ADPglucose + PPi | cytosol | 2.7.7.27 | elim:B2M23_07175 or elim:B2M23_07170 | -
1,4-alpha-D-Glucan:orthophosphate alpha-D-glucosyltransferase | Amylose + Glucose-1-phosphate ⇌ Starch + Phosphate | cytosol | 2.4.1.1 | pfu:PF1108 or elim:B2M23_07180 or elm:ELI_3626 | -
maltose glucohydrolase | H2O + Maltose ⇌ 2 ALPHA-D-GLUCOSE | cytosol | 3.2.1.20 | emt:CPZ25_009830 | -
R06088 | H2O + Sucrose ⇌ FRUCTOSE + ALPHA-D-GLUCOSE | cytosol | 3.2.1.20, 3.2.1.26, 3.2.1.48 | emt:CPZ25_009830 | -
Hexokinase | ATP + FRUCTOSE ⇌ ADP + H+ + 6-O-phosphonato-beta-D-fructofuranose | cytosol | 2.7.1.1, 2.7.1.4 | cpy:Cphy_1578 | -
Udp-Glucuronate Decarboxylase | H+ + UDPglucuronate → UDP-xylose + CO2 | cytosol | 4.1.1.35 | rum:CK1_37970 | -

Subsystem: Starch and sucrose metabolism